One subsystem of Path2Models BMID000000140481, a genome-scale metabolic model of Xanthobacter autotrophicus (strain ATCC BAA-1158 / Py2): 26 reactions and 30 genes.
The model assigns no subsystems; reactions are grouped by the KEGG pathway of their KEGG reaction, so a group may be only a fragment of its pathway. Arrows are two-way because the pipeline did not curate directions.

- (6R)-5,10-methylenetetrahydrofolate + dUMP ⇌ dTMP + dihydrofolate(2-) in the intracellular. 5,10-Methylenetetrahydrofolate:dUMP C-methyltransferase (EC 2.1.1.45), encoded by Xaut_3514 or MetaCyc_GHS6_3554_MONOMER.
- H(+) + NADH(2-) + dihydrofolate(2-) ⇌ (6S)-5,6,7,8-tetrahydrofolate + NAD(+) in the intracellular. 5,6,7,8-tetrahydrofolate:NAD+ oxidoreductase (EC 1.5.1.3), encoded by Xaut_1420.
- H(+) + NADH(2-) + folate ⇌ dihydrofolate(2-) + NAD(+) in the intracellular. dihydrofolate:NAD+ oxidoreductase (EC 1.5.1.3), encoded by Xaut_1420.
- H(+) + dihydrofolate(2-) + NADPH ⇌ NADP(+) + (6S)-5,6,7,8-tetrahydrofolate in the intracellular. 5,6,7,8-tetrahydrofolate:NADP+ oxidoreductase (EC 1.5.1.3), encoded by Xaut_1420 or MetaCyc_GHS6_1434_MONOMER.
- H(+) + NADPH + folate ⇌ dihydrofolate(2-) + NADP(+) in the intracellular. dihydrofolate:NADP+ oxidoreductase (EC 1.5.1.3), encoded by Xaut_1420.
- H(+) + (6R)-5,10-methylenetetrahydrofolate + NADPH ⇌ 5-methyltetrahydrofolate(2-) + NADP(+) in the intracellular. 5-methyltetrahydrofolate:NADP+ oxidoreductase (EC 1.5.1.20, 1.7.99.5), encoded by Xaut_2831.
- L-methionine zwitterion + (6S)-5,6,7,8-tetrahydrofolate ⇌ homocysteine zwitterion + 5-methyltetrahydrofolate(2-) in the intracellular. 5-Methyltetrahydrofolate:L-homocysteine S-methyltransferase (EC 2.1.1.13, 2.1.1.14), encoded by Xaut_2832 or Xaut_4865 or Xaut_5047 or MetaCyc_GHS6_2860_MONOMER.
- H(+) + NADH(2-) + (6R)-5,10-methylenetetrahydrofolate ⇌ 5-methyltetrahydrofolate(2-) + NAD(+) in the intracellular. 5-methyltetrahydrofolate:NAD+ oxidoreductase (EC 1.5.1.20), encoded by Xaut_2831 or MetaCyc_GHS6_2859_MONOMER.
- 2 H(+) + 2 reduced ferredoxin + (6R)-5,10-methylenetetrahydrofolate ⇌ 2 oxidized ferredoxin + 5-methyltetrahydrofolate(2-) in the intracellular. 5-methyltetrahydrofolate:ferredoxin oxidoreductase (EC 1.5.7.1), encoded by Xaut_2831 or MetaCyc_GHS6_2859_MONOMER.
- H(+) + 5-methyltetrahydrofolate(2-) + dimethyl sulfide ⇌ trimethylsulfonium + (6S)-5,6,7,8-tetrahydrofolate in the intracellular. Trimethylsulfonium:tetrahydrofolate N-methyltransferase (EC 2.1.1.19), no gene assigned.
- H(+) + N(2)-formyl-N(1)-(5-phospho-D-ribosyl)glycinamide(2-) + (6S)-5,6,7,8-tetrahydrofolate ⇌ 10-formyltetrahydrofolate(2-) + N(1)-(5-phospho-D-ribosyl)glycinamide(1-) in the intracellular. 10-Formyltetrahydrofolate:5'-phosphoribosylglycinamide formyltransferase (EC 2.1.2.2), encoded by Xaut_2324 or Xaut_1383 or Xaut_1732 or MetaCyc_GHS6_2349_MONOMER.
- 10-formyltetrahydrofolate(2-) + 5-amino-1-(5-phospho-D-ribosyl)imidazole-4-carboxamide(2-) ⇌ 5-formamido-1-(5-phospho-D-ribosyl)imidazole-4-carboxamide(2-) + (6S)-5,6,7,8-tetrahydrofolate in the intracellular. 10-Formyltetrahydrofolate:5'-phosphoribosyl-5-amino-4-imidazolecarboxamide formyltransferase (EC 2.1.2.3), encoded by Xaut_1732 or Xaut_1383 or Xaut_2324 or MetaCyc_GHS6_1748_MONOMER.
- (6R)-5,10-methylenetetrahydrofolate + H2O + glycine ⇌ L-serine + (6S)-5,6,7,8-tetrahydrofolate in the intracellular. 5,10-Methylenetetrahydrofolate:glycine hydroxymethyltransferase (EC 2.1.2.1), encoded by Xaut_0870 or Xaut_4276 or Xaut_0923 or Xaut_2201 or Xaut_3184 or Xaut_3187 or MetaCyc_GHS6_875_MONOMER or MetaCyc_GHS6_4330_MONOMER.
- NH4(+) + dihydrolipoylprotein + (6R)-5,10-methylenetetrahydrofolate ⇌ (6S)-5,6,7,8-tetrahydrofolate + S(8)-aminomethyldihydrolipoylprotein in the intracellular. S-aminomethyldihydrolipoylprotein:(6S)-tetrahydrofolate aminomethyltransferase (ammonia-forming) (EC 2.1.2.10), encoded by Xaut_0923 or Xaut_2201 or Xaut_3184 or Xaut_3187 or Xaut_0870 or Xaut_4276.
- H2O + 10-formyltetrahydrofolate(2-) ⇌ H(+) + formate + (6S)-5,6,7,8-tetrahydrofolate in the intracellular. 10-Formyltetrahydrofolate amidohydrolase (EC 3.5.1.10), encoded by Xaut_4704 or MetaCyc_GHS6_4763_MONOMER.
- ATP + formate + (6S)-5,6,7,8-tetrahydrofolate ⇌ 10-formyltetrahydrofolate(2-) + ADP + phosphate in the intracellular. Formate:tetrahydrofolate ligase (ADP-forming) (EC 3.5.4.9, 6.3.4.3), encoded by Xaut_1383 or Xaut_1732 or Xaut_2324 or MetaCyc_GHS6_1397_MONOMER.
- H2O + (6R)-5,10-methenyltetrahydrofolate ⇌ H(+) + 10-formyltetrahydrofolate(2-) in the intracellular. 5,10-Methenyltetrahydrofolate 5-hydrolase (decyclizing) (EC 3.5.4.9, 6.3.4.3), encoded by Xaut_4086 or MetaCyc_GHS6_4134_MONOMER.
- (6S)-5,6,7,8-tetrahydrofolate + N-formylmethionyl-tRNA(fMet) ⇌ 10-formyltetrahydrofolate(2-) + Met-tRNA(Met) in the intracellular. 10-Formyltetrahydrofolate:L-methionyl-tRNA N-formyltransferase (EC 2.1.2.9), encoded by Xaut_3304.
- H2O + N(1)-(5-phospho-D-ribosyl)glycinamide(1-) + (6R)-5,10-methenyltetrahydrofolate ⇌ 2 H(+) + N(2)-formyl-N(1)-(5-phospho-D-ribosyl)glycinamide(2-) + (6S)-5,6,7,8-tetrahydrofolate in the intracellular. R04326 (EC 2.1.2.2), encoded by Xaut_2324.
- 2 H(+) + 2 NADH(2-) + folate ⇌ (6S)-5,6,7,8-tetrahydrofolate + 2 NAD(+) in the intracellular. 5,6,7,8-tetrahydrofolate:NAD+ oxidoreductase (EC 1.5.1.3), encoded by Xaut_1420.
- (6R)-5,10-methylenetetrahydrofolate + NAD(+) ⇌ NADH(2-) + (6R)-5,10-methenyltetrahydrofolate in the intracellular. 5,10-methylenetetrahydrofolate:NAD+ oxidoreductase (EC 1.5.1.15, 1.5.1.5), encoded by Xaut_4086 or MetaCyc_GHS6_4134_MONOMER.
- (6R)-5,10-methylenetetrahydrofolate + NADP(+) ⇌ (6R)-5,10-methenyltetrahydrofolate + NADPH in the intracellular. 5,10-methylenetetrahydrofolate:NADP+ oxidoreductase (EC 1.5.1.5), encoded by Xaut_4086 or MetaCyc_GHS6_4134_MONOMER.
- H(+) + ATP + 5-Formyltetrahydrofolate ⇌ H(+) + (6R)-5,10-methenyltetrahydrofolate + ADP + phosphate in the intracellular. 5-Formyltetrahydrofolate cyclo-ligase (ADP-forming) (EC 6.3.3.2), encoded by Xaut_3060.
- H2O + (6R)-5,10-methenyltetrahydrofolate ⇌ H(+) + 5-Formyltetrahydrofolate in the intracellular. S-Aminomethyldihydrolipoylprotein:(6S)-tetrahydrofolate aminomethyltransferase (ammonia-forming) (EC 2.1.2.10), encoded by Xaut_0923 or Xaut_2201 or Xaut_3184 or Xaut_3187.
- 2 H(+) + 2 NADPH + folate ⇌ 2 NADP(+) + (6S)-5,6,7,8-tetrahydrofolate in the intracellular. 5,6,7,8-tetrahydrofolate:NADP+ oxidoreductase (EC 1.5.1.3), encoded by Xaut_1420.
- D-alanine zwitterion + (6R)-5,10-methylenetetrahydrofolate + H2O ⇌ 2-methylserine zwitterion + (6S)-5,6,7,8-tetrahydrofolate in the intracellular. 5,10-Methylenetetrahydrofolate:D-alanine 2-hydroxymethyltransferase (EC 2.1.2.7), encoded by Xaut_0870 or Xaut_0923 or Xaut_2201 or Xaut_3184 or Xaut_3187 or Xaut_4276.

Genes: Xaut_2324, Xaut_1383, Xaut_1732, MetaCyc_GHS6_2349_MONOMER, MetaCyc_GHS6_1748_MONOMER, Xaut_3514, MetaCyc_GHS6_3554_MONOMER, Xaut_0870, Xaut_4276, Xaut_0923, Xaut_2201, Xaut_3184, Xaut_3187, MetaCyc_GHS6_875_MONOMER, MetaCyc_GHS6_4330_MONOMER, Xaut_2832, Xaut_4865, Xaut_5047, MetaCyc_GHS6_2860_MONOMER, Xaut_4704, MetaCyc_GHS6_4763_MONOMER, Xaut_1420, MetaCyc_GHS6_1434_MONOMER, Xaut_2831, MetaCyc_GHS6_2859_MONOMER, Xaut_4086, MetaCyc_GHS6_4134_MONOMER, Xaut_3060, Xaut_3304, MetaCyc_GHS6_1397_MONOMER

Subsystem: One carbon pool by folate